856.21 (emmamglass/PATHGENN): Pentose phosphate pathway
Organism: Fusobacterium varium
18 reactions and 29 genes.
The model file names no subsystems; reactions are grouped by the subsystem or pathway that their identifiers have in BiGG, VMH, KEGG or MetaCyc, so a group may be only a fragment of its pathway.
Identifiers like mfv:Mfer_1158 are KEGG genes, often of other species, which seem to stand in for this genome's matching genes.

1. D-Arabino-Hex-3-Ulose-6-Phosphate Isomerase, EC 5.3.1.27
   D-arabino-6-Phospho-hex-3-ulose <=> 6-O-phosphonato-beta-D-fructofuranose  (cytosol)
   Genes: mfv:Mfer_1158

2. D-Fructose 6-phosphate:D-glyceraldehyde-3-phosphate glycolaldehyde transferase, EC 2.2.1.1
   D-Xylulose5-phosphate + D-Erythrose4-phosphate <=> Glyceraldehyde3-phosphate + 6-O-phosphonato-beta-D-fructofuranose  (cytosol)
   Genes: fva:FV113G1_02540 or apv:Apar_0129 or fva:FV113G1_02530

3. 2-Deoxy-D-Ribose-5-Phosphate Acetaldehyde-Lyase (D-Glyceraldehyde-3-Phosphate-Forming), EC 4.1.2.4
   deoxyribose-5-phosphate <=> Acetaldehyde + Glyceraldehyde3-phosphate  (cytosol)
   Genes: ful:C4N20_07565

4. Transketolase, EC 2.2.1.1
   D-Xylulose5-phosphate + alpha-D-Ribose 5-phosphate <=> Sedoheptulose7-phosphate + Glyceraldehyde3-phosphate  (cytosol)
   Genes: fva:FV113G1_02540 or apv:Apar_0129 or fva:FV113G1_02530

5. 2-Dehydro-3-Deoxy-D-Gluconate-6-Phosphate D-Glyceraldehyde-3-Phosphate-Lyase, EC 4.1.2.-, 4.1.2.14
   2-Keto-3-deoxy-6-phosphogluconate <=> Pyruvate + Glyceraldehyde3-phosphate  (cytosol)
   Genes: ful:C4N20_09235 or fva:FV113G1_10180 or fva:FV113G1_30070

6. Phosphoglucomutase, EC 5.4.2.2, 5.4.2.7
   Ribose 1-phosphate <=> alpha-D-Ribose 5-phosphate  (cytosol)
   Genes: scou:SCORR_v1c07590 or fva:FV113G1_24200 or fva:FV113G1_32870

7. ATP:2-dehydro-3-deoxy-D-gluconate 6-phosphotransferase, EC 2.7.1.45
   2-keto-3-deoxygluconate + ATP <=> 2-Dehydro-3-deoxy-D-galactonate 6-phosphate + ADP + H+  (cytosol)
   Genes: llp:GH975_03455 or ful:C4N20_11190

8. Gluconokinase, EC 2.7.1.12
   GLCN + ATP <=> 6-Phospho-D-gluconate + ADP + H+  (cytosol)
   Genes: psj:PSJM300_09350 or pstu:UIB01_10980

9. Phosphogluconate Dehydrogenase (Decarboxylating), EC 1.1.1.351, 1.1.1.44
   NADP + 6-Phospho-D-gluconate <=> NADPH + CO2 + D-Ribulose5-phosphate  (cytosol)
   Genes: snu:SPNA45_01674

10. 5-phosphoribose isomerase, EC 5.3.1.6
   ribose-5-phosphate <=> D-Ribulose5-phosphate  (cytosol)
   Genes: pcay:FRD00_24375 or ful:C4N20_14870

11. Erythrose-4-Phosphate Epimerase, EC 5.1.3.1
   D-Ribulose5-phosphate <=> D-Xylulose5-phosphate  (cytosol)
   Genes: fva:FV113G1_12460

12. Ribokinase, EC 2.7.1.15
   D-Ribose + ATP <=> ribose-5-phosphate + ADP + H+  (cytosol)
   Genes: pbt:ING2E5B_0097 or sfr:Sfri_3407 or fva:FV113G1_19610 or pvg:CRN77_11395 or cfq:C2U38_13425 or mbj:KQ51_01759

13. 5-phosphoribose pyrophosphorylase, EC 2.7.6.1
   ATP + ribose-5-phosphate <=> AMP + H+ + PRPP  (cytosol)
   Genes: ful:C4N20_09045

14. ATP:(R)-glycerate 2-phosphotransferase, EC 2.7.1.-, 2.7.1.165, 2.7.1.31
   Glycerate + ATP <=> 2-Phospho-D-glycerate + ADP + H+  (cytosol)
   Genes: ful:C4N20_03520

15. D-glucose:ubiquinone oxidoreductase, EC 1.1.5.2
   Q + ALPHA-D-GLUCOSE <=> Gluconolactone + QH2  (cytosol)
   Genes: cko:CKO_00439

16. 2-Deoxy-D-ribose 1-phosphate 1,5-phosphomutase, EC 5.4.2.7
   deoxyribose-1-phosphate <=> deoxyribose-5-phosphate  (cytosol)
   Genes: fva:FV113G1_32870

17. Deoxyribokinase, EC 2.7.1.15
   ADP + H+ + deoxyribose-5-phosphate <=> Thyminose + ATP  (cytosol)
   Genes: pbt:ING2E5B_0097 or sfr:Sfri_3407 or fva:FV113G1_19610 or pvg:CRN77_11395 or cfq:C2U38_13425 or mbj:KQ51_01759

18. D-Gluconate:Nadp+ 2-Oxidoreductase, EC 1.1.1.215
   NADP + GLCN <=> 2-Dehydro-D-gluconate + NADPH + H+  (cytosol)
   Genes: halu:HUG12_08345